# Ribosome - Actinoplanes sp. SE50/110
KEGG pathway ase03010
Organism: Actinoplanes sp. SE50/110 (Prokaryotes > Bacteria > Actinomycetota > Actinoplanes)
The steps and any description are KEGG's general ones. This genome's genes are matched to them by orthology.
Class: Genetic Information Processing > Translation

Genes
rpsA (ACPL_1832): 30S ribosomal protein S1 [K02945]
rpsB (ACPL_7261): 30S ribosomal protein S2 [K02967]
rpsC (ACPL_788): small subunit ribosomal protein S3 [K02982]
rpsD (ACPL_1799): 30S ribosomal protein S4 [K02986]
rpsD (ACPL_810): 30S ribosomal protein S4 [K02986]
rpsE (ACPL_799): 30S ribosomal protein S5 [K02988]
rpsF (ACPL_8345): 30S ribosomal protein S6 [K02990]
rpsG (ACPL_778): small subunit ribosomal protein S7 [K02992]
rpsH (ACPL_796): 30S ribosomal protein S8 [K02994]
rpsI (ACPL_834): 30S ribosomal protein S9 [K02996]
rpsJ (ACPL_781): 30S ribosomal protein S10 [K02946]
rpsK (ACPL_809): small subunit ribosomal protein S11 [K02948]
rpsL (ACPL_777): 30S ribosomal protein S12 [K02950]
rpsM (ACPL_808): 30S ribosomal protein S13 [K02952]
rpsN (ACPL_795): 30S ribosomal protein S14 [K02954]
rpsO (ACPL_7205): 30S ribosomal protein S15 [K02956]
rpsP (ACPL_7281): 30S ribosomal protein S16 [K02959]
rpsQ (ACPL_791): 30S ribosomal protein S17 [K02961]
rpsR (ACPL_8343): 30S ribosomal protein S18 [K02963]
rpsS (ACPL_786): 30S ribosomal protein S19 [K02965]
rpsT (ACPL_1394): 30S ribosomal protein S20 [K02968]
rplA (ACPL_768): 50S ribosomal protein L1 [K02863]
rplB (ACPL_785): 50S ribosomal protein L2 [K02886]
rplC (ACPL_782): 50S ribosomal protein L3 [K02906]
rplD (ACPL_783): 50S ribosomal protein L4 [K02926]
rplE (ACPL_794): 50S ribosomal protein L5 [K02931]
rplF (ACPL_797): 50S ribosomal protein L6 [K02933]
rplL (ACPL_772): large subunit ribosomal protein L7/L12 [K02935]
rplI (ACPL_8342): 50S ribosomal protein L9 [K02939]
rplJ (ACPL_771): 50S ribosomal protein L10 [K02864]
rplK (ACPL_1840): 50S ribosomal protein L11 [K02867]
rplM (ACPL_833): large subunit ribosomal protein L13 [K02871]
rplN (ACPL_792): 50S ribosomal protein L14 [K02874]
rplO (ACPL_801): 50S ribosomal protein L15 [K02876]
rplP (ACPL_789): 50S ribosomal protein L16 [K02878]
rplQ (ACPL_812): 50S ribosomal protein L17 [K02879]
rplR (ACPL_798): 50S ribosomal protein L18 [K02881]
rplS (ACPL_7277): 50S ribosomal protein L19 [K02884]
rplT (ACPL_6444): 50S ribosomal protein L20 [K02887]
rplU (ACPL_1376): 50S ribosomal protein L21 [K02888]
rplV (ACPL_787): large subunit ribosomal protein L22 [K02890]
rplW (ACPL_784): 50S ribosomal protein L23 [K02892]
rplX (ACPL_793): 50S ribosomal protein L24 [K02895]
rplY (ACPL_7787): 50S ribosomal protein L25 [K02897]
rpmA (ACPL_1377): 50S ribosomal protein L27 [K02899]
rpmB (ACPL_7329): 50S ribosomal protein L28 [K02902]
rpmC (ACPL_790): large subunit ribosomal protein L29 [K02904]
rpmD (ACPL_800): 50S ribosomal protein L30 [K02907]
rpmE (ACPL_7465): large subunit ribosomal protein L31 [K02909]
rpmF (ACPL_7320): 50S ribosomal protein L32 [K02911]
rpmG (ACPL_763): 50S ribosomal protein L33 1 [K02913]
rpmH (ACPL_8385): 39S ribosomal protein L34 [K02914]
rpmI (ACPL_6445): 50S ribosomal protein L35 [K02916]
rpmJ (ACPL_807): 50S ribosomal protein L36 [K02919]
ACPL_13: 16S ribosomal RNA [K01977]
ACPL_14: 16S ribosomal RNA [K01977]
ACPL_15: 16S ribosomal RNA [K01977]
ACPL_16: 16S ribosomal RNA [K01977]
ACPL_17: 16S ribosomal RNA [K01977]
ACPL_18: 16S ribosomal RNA [K01977]
ACPL_10: 23S ribosomal RNA [K01980]
ACPL_11: 23S ribosomal RNA [K01980]
ACPL_12: 23S ribosomal RNA [K01980]
ACPL_7: 23S ribosomal RNA [K01980]
ACPL_8: 23S ribosomal RNA [K01980]
ACPL_9: 23S ribosomal RNA [K01980]
ACPL_1: 5S ribosomal RNA [K01985]
ACPL_2: 5S ribosomal RNA [K01985]
ACPL_3: 5S ribosomal RNA [K01985]
ACPL_4: 5S ribosomal RNA [K01985]
ACPL_5: 5S ribosomal RNA [K01985]
ACPL_6: 5S ribosomal RNA [K01985]
